formaldehyde assimilation II (assimilatory RuMP Cycle) in an organism or community that the file does not name
Subsystem of CFT073 (PaulineGHG/aucomana), a genome-scale metabolic model of an organism or community that the file does not name. It holds 8 reactions and 19 genes.

- hexulose 6-phosphate ⇌ D-ribulose 5-phosphate + formaldehyde in the cytosol. Probable hexulose-6-phosphate synthase, encoded by (c4404) or (c5285).
- D-ribose 5-phosphate ⇌ D-ribulose 5-phosphate in the cytosol. Ribose 5-phosphate isomerase A, encoded by (c3495) or (c5096).
- D-ribulose 5-phosphate ⇌ D-xylulose 5-phosphate in the cytosol. Ribulose-phosphate 3-epimerase, encoded by (c4156) or (c5091).
- D-sedoheptulose 7-phosphate + D-glyceraldehyde 3-phosphate ⇌ D-ribose 5-phosphate + D-xylulose 5-phosphate in the cytosol. Transketolase 1, encoded by (c2990) or (c4759) or (c3520) or (c2990 and c4759).
- D-erythrose 4-phosphate + D-xylulose 5-phosphate ⇌ β-D-fructofuranose 6-phosphate + D-glyceraldehyde 3-phosphate in the cytosol. Transketolase 1, encoded by (c2990 and c4759) or (c3520) or (c2990) or (c4759).
- ATP + β-D-fructofuranose 6-phosphate → H+ + ADP + β-D-fructose 1,6-bisphosphate in the cytosol. 6-phosphofructokinase isozyme 2, encoded by (c4867) or (c2121).
- β-D-fructose 1,6-bisphosphate ⇌ glycerone phosphate + D-glyceraldehyde 3-phosphate in the cytosol. Fructose-bisphosphate aldolase class II, encoded by (c3503) or (c4284) or (c2623) or (c4483) or (c2177).
- D-sedoheptulose 7-phosphate + D-glyceraldehyde 3-phosphate ⇌ β-D-fructofuranose 6-phosphate + D-erythrose 4-phosphate in the cytosol. Transaldolase B, encoded by (c2989) or (c0012) or (c0910).

Genes: c2990, c4759, c3520, c4867, c2121, c3503, c4284, c2623, c4483, c2177, c4404, c5285, c3495, c5096, c4156, c5091, c2989, c0012, c0910